# Peptidoglycan biosynthesis - Maribacter sp. MJ134
KEGG pathway mare00550
Organism: Maribacter sp. MJ134 (Prokaryotes > Bacteria > Bacteroidota > Maribacter)
Genes are placed on KEGG's reference pathway by orthology. The organism may not use every step.
Only part of this genome's gene assignments is listed here.
Class: Metabolism > Glycan biosynthesis and metabolism

## Reactions
UDP-N-acetyl-alpha-D-glucosamine => UDP-N-acetyl-3-(1-carboxyvinyl)-D-glucosamine. Phosphoenolpyruvate + UDP-N-acetyl-alpha-D-glucosamine <=> UDP-N-acetyl-3-(1-carboxyvinyl)-D-glucosamine + Orthophosphate (R00660, EC 2.5.1.7). Catalysed by UDP-N-acetylglucosamine 1-carboxyvinyltransferase: murA (EJ994_05455).
UDP-N-acetyl-3-(1-carboxyvinyl)-D-glucosamine => UDP-N-acetylmuramate. UDP-N-acetylmuramate + NAD+ <=> UDP-N-acetyl-3-(1-carboxyvinyl)-D-glucosamine + NADH + H+ (R03191, EC 1.3.1.98). Catalysed by UDP-N-acetylmuramate dehydrogenase: EJ994_01300.
UDP-N-acetylmuramate => UDP-N-acetylmuramoyl-L-alanine. ATP + UDP-N-acetylmuramate + L-Alanine <=> ADP + Orthophosphate + UDP-N-acetylmuramoyl-L-alanine (R03193, EC 6.3.2.8). Catalysed by UDP-N-acetylmuramate--alanine ligase: EJ994_00830.
UDP-N-acetylmuramoyl-L-alanine => UDP-N-acetylmuramoyl-L-alanyl-D-glutamate. ATP + UDP-N-acetylmuramoyl-L-alanine + D-Glutamate <=> ADP + Orthophosphate + UDP-N-acetylmuramoyl-L-alanyl-D-glutamate (R02783, EC 6.3.2.9). Catalysed by UDP-N-acetylmuramoylalanine--D-glutamate ligase: EJ994_00815.
UDP-N-acetylmuramoyl-L-alanyl-gamma-D-glutamyl-L-lysine + D-Alanyl-D-alanine => UDPMurNAc(oyl-L-Ala-D-gamma-Glu-L-Lys-D-Ala-D-Ala). ATP + UDP-N-acetylmuramoyl-L-alanyl-gamma-D-glutamyl-L-lysine + D-Alanyl-D-alanine <=> ADP + Orthophosphate + UDPMurNAc(oyl-L-Ala-D-gamma-Glu-L-Lys-D-Ala-D-Ala) (R04573, EC 6.3.2.10). Catalysed by UDP-N-acetylmuramoyl-tripeptide--D-alanyl-D-alanine ligase: murF (EJ994_00285).
UDPMurNAc(oyl-L-Ala-D-gamma-Glu-L-Lys-D-Ala-D-Ala) + di-trans,poly-cis-Undecaprenyl phosphate => MurAc(oyl-L-Ala-D-gamma-Glu-L-Lys-D-Ala-D-Ala)-diphospho-undecaprenol. UDPMurNAc(oyl-L-Ala-D-gamma-Glu-L-Lys-D-Ala-D-Ala) + di-trans,poly-cis-Undecaprenyl phosphate <=> UMP + MurAc(oyl-L-Ala-D-gamma-Glu-L-Lys-D-Ala-D-Ala)-diphospho-undecaprenol (R05629, EC 2.7.8.13). Catalysed by phospho-N-acetylmuramoyl-pentapeptide-transferase: EJ994_00810.
MurAc(oyl-L-Ala-D-gamma-Glu-L-Lys-D-Ala-D-Ala)-diphospho-undecaprenol => Undecaprenyl-diphospho-N-acetylmuramoyl-(N-acetylglucosamine)-L-alanyl-gamma-D-glutamyl-L-lysyl-D-alanyl-D-alanine. MurAc(oyl-L-Ala-D-gamma-Glu-L-Lys-D-Ala-D-Ala)-diphospho-undecaprenol + UDP-N-acetyl-alpha-D-glucosamine <=> Undecaprenyl-diphospho-N-acetylmuramoyl-(N-acetylglucosamine)-L-alanyl-gamma-D-glutamyl-L-lysyl-D-alanyl-D-alanine + UDP (R05662, EC 2.4.1.227). Catalysed by UDP-N-acetylglucosamine--N-acetylmuramyl-(pentapeptide) pyrophosphoryl-undecaprenol N-acetylglucosamine transferase: murG (EJ994_00825).
UDP-N-acetylmuramoyl-L-alanyl-D-glutamate => UDP-N-acetylmuramoyl-L-alanyl-gamma-D-glutamyl-meso-2,6-diaminopimelate. ATP + UDP-N-acetylmuramoyl-L-alanyl-D-glutamate + meso-2,6-Diaminoheptanedioate <=> ADP + Orthophosphate + UDP-N-acetylmuramoyl-L-alanyl-gamma-D-glutamyl-meso-2,6-diaminopimelate (R02788, EC 6.3.2.13). Catalysed by UDP-N-acetylmuramoyl-L-alanyl-D-glutamate--2,6-diaminopimelate ligase: EJ994_00805.
UDP-N-acetylmuramoyl-L-alanyl-gamma-D-glutamyl-meso-2,6-diaminopimelate + D-Alanyl-D-alanine => UDP-N-acetylmuramoyl-L-alanyl-D-glutamyl-6-carboxy-L-lysyl-D-alanyl-D-alanine. ATP + UDP-N-acetylmuramoyl-L-alanyl-gamma-D-glutamyl-meso-2,6-diaminopimelate + D-Alanyl-D-alanine <=> ADP + Orthophosphate + UDP-N-acetylmuramoyl-L-alanyl-D-glutamyl-6-carboxy-L-lysyl-D-alanyl-D-alanine (R04617, EC 6.3.2.10). Catalysed by UDP-N-acetylmuramoyl-tripeptide--D-alanyl-D-alanine ligase: murF.
UDP-N-acetylmuramoyl-L-alanyl-D-glutamyl-6-carboxy-L-lysyl-D-alanyl-D-alanine + di-trans,poly-cis-Undecaprenyl phosphate => Undecaprenyl-diphospho-N-acetylmuramoyl-L-alanyl-D-glutamyl-meso-2,6-diaminopimeloyl-D-alanyl-D-alanine. UDP-N-acetylmuramoyl-L-alanyl-D-glutamyl-6-carboxy-L-lysyl-D-alanyl-D-alanine + di-trans,poly-cis-Undecaprenyl phosphate <=> UMP + Undecaprenyl-diphospho-N-acetylmuramoyl-L-alanyl-D-glutamyl-meso-2,6-diaminopimeloyl-D-alanyl-D-alanine (R05630, EC 2.7.8.13). Catalysed by phospho-N-acetylmuramoyl-pentapeptide-transferase: EJ994_00810.
Undecaprenyl-diphospho-N-acetylmuramoyl-L-alanyl-D-glutamyl-meso-2,6-diaminopimeloyl-D-alanyl-D-alanine => Undecaprenyl-diphospho-N-acetylmuramoyl-(N-acetylglucosamine)-L-alanyl-D-glutamyl-meso-2,6-diaminopimeloyl-D-alanyl-D-alanine. Undecaprenyl-diphospho-N-acetylmuramoyl-L-alanyl-D-glutamyl-meso-2,6-diaminopimeloyl-D-alanyl-D-alanine + UDP-N-acetyl-alpha-D-glucosamine <=> Undecaprenyl-diphospho-N-acetylmuramoyl-(N-acetylglucosamine)-L-alanyl-D-glutamyl-meso-2,6-diaminopimeloyl-D-alanyl-D-alanine + UDP (R05032, EC 2.4.1.227). Catalysed by UDP-N-acetylglucosamine--N-acetylmuramyl-(pentapeptide) pyrophosphoryl-undecaprenol N-acetylglucosamine transferase: murG.
UDP-N-acetyl-3-(1-carboxyvinyl)-D-glucosamine => UDP-N-acetylmuramate. UDP-N-acetylmuramate + NADP+ <=> UDP-N-acetyl-3-(1-carboxyvinyl)-D-glucosamine + NADPH + H+ (R03192, EC 1.3.1.98). Catalysed by UDP-N-acetylmuramate dehydrogenase: EJ994_01300.
D-Alanine <=> D-Alanyl-D-alanine. ATP + 2 D-Alanine <=> ADP + Orthophosphate + D-Alanyl-D-alanine (R01150, EC 6.3.2.4). Catalysed by D-alanine-D-alanine ligase: EJ994_01420.
trans,trans-Farnesyl diphosphate => di-trans,poly-cis-Undecaprenyl diphosphate. trans,trans-Farnesyl diphosphate + 8 Isopentenyl diphosphate <=> di-trans,poly-cis-Undecaprenyl diphosphate + 8 Diphosphate (R06447, EC 2.5.1.31). Catalysed by undecaprenyl diphosphate synthase: EJ994_09525.
di-trans,poly-cis-Undecaprenyl diphosphate => di-trans,poly-cis-Undecaprenyl phosphate. di-trans,poly-cis-Undecaprenyl diphosphate + H2O <=> di-trans,poly-cis-Undecaprenyl phosphate + Orthophosphate (R05627, EC 3.6.1.27). Catalysed by undecaprenyl-diphosphatase: EJ994_15495; undecaprenyl-diphosphatase: EJ994_07860.

## Other genes on the map
EJ994_00800: PASTA domain-containing protein [K03587; EC 3.4.16.4]
EJ994_01770: penicillin-binding protein [K05366; EC 2.4.99.28, 3.4.16.4]
EJ994_12750: penicillin-binding protein [K05366; EC 2.4.99.28, 3.4.16.4]
mrdA (EJ994_16320): penicillin-binding protein 2 [K05515; EC 3.4.16.4]
EJ994_02750: D-alanyl-D-alanine carboxypeptidase [K07259; EC 3.4.16.4, 3.4.21.-]
EJ994_12485: class C beta-lactamase-related serine hydrolase [K21469; EC 3.4.16.4]
